Nicotinate and nicotinamide metabolism in an organism or community that the file does not name
Subsystem of Model Exported from COBRA Toolbox (emilpaulitz/PCM), a genome-scale metabolic model of an organism or community that the file does not name. It holds 14 reactions and 44 genes.

- O2, oxygen + Aspartate => Hydrogen peroxide + iminoaspartate in the chloroplast. L-aspartate:oxygen oxidoreductase (EC 1.4.3.16), encoded by lcl_NC_052354.1_prot_XP_038890825.1_512.
- NAD+ + NADPH <=> NADH + NADP+ in the chloroplast. NADPH:NAD+ oxidoreductase, no gene assigned.
- H2O, water + NAD+ => Adenosine 5-monophosphate + 2 H+, proton + Nicotinamide D-ribonucleotide in the chloroplast. NAD+ phosphohydrolase (EC 3.6.1.22, 3.6.1.9), encoded by LOC120079006. Imported from aragem model, gpr from Uniprot
- H2O, water + H+, proton + Nicotinamide => Ammonia + Nicotinate in the chloroplast. nicotinamide amidohydrolase (EC 3.5.1.19), encoded by GRMZM2G022192_T01.CDS or GRMZM5G819320_T01.CDS or GRMZM2G022192_T03.CDS or GRMZM5G819320_T02.CDS or GRMZM2G022192_T02.CDS or GRMZM2G443495_T02.CDS or GRMZM2G053466_T07.CDS or GRMZM2G169087_T01.CDS or GRMZM2G117614_T01.CDS or GRMZM2G053466_T08.CDS or GRMZM2G117614_T04.CDS or GRMZM2G111309_T01.CDS or GRMZM2G053466_T04.CDS or GRMZM2G443495_T04.CDS or GRMZM2G443495_T05.CDS or GRMZM2G159542_T02.CDS or GRMZM2G117614_T03.CDS or GRMZM2G443495_T01.CDS or GRMZM2G053466_T03.CDS or GRMZM2G159542_T01.CDS or GRMZM2G053466_T01.CDS or GRMZM2G053466_T02.CDS or GRMZM2G103825_T01.CDS or GRMZM2G023023_T01.CDS or GRMZM2G053466_T06.CDS or GRMZM2G443495_T03.CDS or GRMZM2G117614_T02.CDS or GRMZM2G053466_T05.CDS. Evidence and GPR from Uniprot or BRENDA
- H2O, water + Adenosine 5-triphosphate + 5-Phosphoribosyl 1-pyrophosphate + Nicotinate => Adenosine 5-diphosphate + Orthophosphate + Diphosphate, Pyrophosphate + H+, proton + Nicotinic acid ribonucleotide in the chloroplast. 5-phospho-alpha-D-ribose 1-diphosphate:nicotinate ligase (ADP, diphosphate-forming) (EC 6.3.4.21), encoded by Potri.007G045400 or Potri.005G139800. Evidence and GPR from Uniprot or BRENDA
- Adenosine 5-triphosphate + H+, proton + Nicotinamide D-ribonucleotide => NAD+ + Diphosphate, Pyrophosphate in the chloroplast. ATP:nicotinamide-nucleotide adenylyltransferase (EC 2.7.7.1, 2.7.7.18), encoded by unknown gene. Evidence and GPR from Uniprot or BRENDA
- Adenosine 5-triphosphate + H+, proton + Nicotinic acid ribonucleotide => Diphosphate, Pyrophosphate + Deamino-NAD+ in the chloroplast. ATP:nicotinamide-nucleotide adenylyltransferase (EC 2.7.7.1, 2.7.7.18), encoded by Potri.005G032300 or Potri.013G021900 or Potri.T047200. Evidence and GPR from Uniprot or BRENDA
- H2O, water + Deamino-NAD+ => Adenosine 5-monophosphate + 2 H+, proton + Nicotinic acid ribonucleotide in the chloroplast. deamino-NAD+ nucleotidohydrolase (EC 3.6.1.22, 3.6.1.9), encoded by LOC120079006. Imported from aragem model, gpr from Uniprot
- Adenosine 5-triphosphate + Ammonia + Deamino-NAD+ => NAD+ + Diphosphate, Pyrophosphate + Adenosine 5-monophosphate + H+, proton in the chloroplast. deamido-NAD+:ammonia ligase (AMP-forming) (EC 6.3.1.5, 6.3.5.1), encoded by unknown gene. Evidence and GPR from Uniprot or BRENDA
- H2O, water + Adenosine 5-triphosphate + Glutamine + Deamino-NAD+ => NAD+ + Diphosphate, Pyrophosphate + Adenosine 5-monophosphate + Glutamate + H+, proton in the chloroplast. deamido-NAD+:L-glutamine amido-ligase (AMP-forming) (EC 6.3.5.1), encoded by Potri.003G143700 or Potri.001G087400. Evidence and GPR from Uniprot or BRENDA
- H2O, water + Nicotinamide D-ribonucleotide => Orthophosphate + Nicotinamide-beta-riboside in the chloroplast. nicotinamide ribonucleotide phosphohydrolase (EC 3.1.3.5), encoded by lcl_NC_052360.1_prot_XP_038874481.1_2006. Evidence and GPR from Uniprot or BRENDA
- H2O, water + NADP+ => NAD+ + Orthophosphate in the chloroplast. NADP+ 2'-phosphohydrolase (EC 3.1.3.108), encoded by lcl_NC_052356.1_prot_XP_038894871.1_625. Evidence and GPR from Uniprot or BRENDA
- Adenosine 5-triphosphate + Nicotinate D-ribonucleoside => Adenosine 5-diphosphate + H+, proton + Nicotinic acid ribonucleotide in the chloroplast. ATP:beta-D-ribosylnicotinate 5-phosphotransferase (EC 2.7.1.173), encoded by lcl_NC_052356.1_prot_XP_038894384.1_2033 or lcl_NC_052356.1_prot_XP_038894385.1_2035. Evidence and GPR from Uniprot or BRENDA
- H2O, water + NAD+ + Succinate semialdehyde => NADH + H+, proton + Succinate in the chloroplast. succinate-semialdehyde:NAD+ oxidoreductase (EC 1.2.1.16, 1.2.1.24), encoded by Potri.016G102000 or Potri.010G174000 or Potri.008G081900. Evidence and GPR from Uniprot or BRENDA

Genes: lcl_NC_052354.1_prot_XP_038890825.1_512, LOC120079006, lcl_NC_052356.1_prot_XP_038894871.1_625, lcl_NC_052360.1_prot_XP_038874481.1_2006, lcl_NC_052356.1_prot_XP_038894384.1_2033, lcl_NC_052356.1_prot_XP_038894385.1_2035, GRMZM2G022192_T01.CDS, GRMZM5G819320_T01.CDS, GRMZM2G022192_T03.CDS, GRMZM5G819320_T02.CDS, GRMZM2G022192_T02.CDS, GRMZM2G443495_T02.CDS, GRMZM2G053466_T07.CDS, GRMZM2G169087_T01.CDS, GRMZM2G117614_T01.CDS, GRMZM2G053466_T08.CDS, GRMZM2G117614_T04.CDS, GRMZM2G111309_T01.CDS, GRMZM2G053466_T04.CDS, GRMZM2G443495_T04.CDS, GRMZM2G443495_T05.CDS, GRMZM2G159542_T02.CDS, GRMZM2G117614_T03.CDS, GRMZM2G443495_T01.CDS, GRMZM2G053466_T03.CDS, GRMZM2G159542_T01.CDS, GRMZM2G053466_T01.CDS, GRMZM2G053466_T02.CDS, GRMZM2G103825_T01.CDS, GRMZM2G023023_T01.CDS, GRMZM2G053466_T06.CDS, GRMZM2G443495_T03.CDS, GRMZM2G117614_T02.CDS, GRMZM2G053466_T05.CDS, Potri.016G102000, Potri.010G174000, Potri.008G081900, Potri.003G143700, Potri.001G087400, Potri.007G045400, Potri.005G139800, Potri.005G032300, Potri.013G021900, Potri.T047200